One subsystem of SRR9205655.asm1 (Gibbons-Lab/2021_microbiome_course_data), a genome-scale metabolic model of an organism or community that the file does not name: 29 reactions and 47 genes.
The model file names no subsystems; reactions are grouped by the subsystem or pathway that their identifiers have in BiGG, VMH, KEGG or MetaCyc, so a group may be only a fragment of its pathway.

1. Alcohol dehydrogenase (ethanol, NADP), EC 1.1.1.1, 1.1.1.184, 1.1.1.2, 1.1.1.21, 1.1.1.71
   Ethanol + NADP+ <=> Acetaldehyde + H+ + NADPH  (cytosol)
   Genes: k141_28_128 or k141_88_4

2. Enolase, EC 4.2.1.11
   D-Glycerate 2-phosphate <=> H2O + Phosphoenolpyruvate  (cytosol)
   Genes: k141_89_6

3. Pyruvate kinase, EC 2.7.1.40
   ADP + H+ + Phosphoenolpyruvate => ATP + Pyruvate  (cytosol)
   Genes: k141_121_60 or k141_78_83

4. L-lactate dehydrogenase, EC 1.1.1.27
   L-Lactate + NAD+ <=> H+ + NADH + Pyruvate  (cytosol)
   Genes: k141_38_43

5. Pyruvate dehydrogenase, EC 1.2.1.51, 1.2.4.1, 1.8.1.4, 2.3.1.12
   CoA + NAD+ + Pyruvate => Acetyl-CoA + CO2 + NADH  (cytosol)
   Genes: k141_17_29 or k141_94_72 or (k141_17_29 and k141_94_72) or (k141_17_30 and k141_94_72) or (k141_102_31 and k141_17_29 and k141_17_30) or (k141_17_27 and k141_17_29 and k141_17_30) or (k141_17_29 and k141_17_30 and k141_94_72)

6. Pyruvate-ferredoxin oxidoreductase, EC 1.2.7.1, 1.2.7.11
   CoA + 2 Oxidized ferredoxin + Pyruvate => Acetyl-CoA + CO2 + 2 Reduced ferredoxin + H+  (cytosol)
   Genes: k141_113_3 or (k141_113_3 and k141_17_46 and k141_17_47 and k141_17_49)

7. Glucose-1-phosphatase, EC 3.1.3.10
   D-Glucose 1-phosphate + H2O => D-Glucose + Phosphate  (cytosol)
   Genes: k141_121_66

8. Aldose 1-epimerase (glucose)
   D-Glucose (glc__bD_c) <=> D-Glucose (glc__D_c)  (cytosol)
   Genes: k141_62_27 or k141_73_14

9. GalMr_2
   Alpha D-glucose <=> D-Glucose  (cytosol)
   Genes: k141_101_2

10. Hexokinase (D-glucose:ATP), EC 2.7.1.1, 2.7.1.2
   ATP + D-Glucose => ADP + D-Glucose 6-phosphate + H+  (cytosol)
   Genes: k141_110_17 or k141_118_269 or k141_25_57 or k141_62_98 or k141_96_3

11. Glucose-6-phosphate phosphatase, EC 3.1.3.58, 3.1.3.9
   D-Glucose 6-phosphate + H2O => D-Glucose + Phosphate  (cytosol)
   Genes: k141_112_19 or k141_118_269

12. Glucose-6-phosphate isomerase, EC 5.3.1.9
   D-Glucose 6-phosphate <=> D-Fructose 6-phosphate  (cytosol)
   Genes: k141_118_289

13. Fructose 6-phosphate aldolase, EC 4.1.2
   D-Fructose 6-phosphate <=> Dihydroxyacetone + Glyceraldehyde 3-phosphate  (cytosol)
   Genes: k141_86_3

14. Fructose-bisphosphate aldolase, EC 4.1.2.13
   D-Fructose 1,6-bisphosphate <=> Dihydroxyacetone phosphate + Glyceraldehyde 3-phosphate  (cytosol)
   Genes: k141_86_2 or k141_97_32

15. Triose-phosphate isomerase, EC 5.3.1.1
   Dihydroxyacetone phosphate <=> Glyceraldehyde 3-phosphate  (cytosol)
   Genes: k141_38_27 or k141_97_12

16. Glyceraldehyde-3-phosphate dehydrogenase, EC 1.2.1.12, 1.2.1.59
   Glyceraldehyde 3-phosphate + NAD+ + Phosphate <=> 3-Phospho-D-glyceroyl phosphate + H+ + NADH  (cytosol)
   Genes: k141_110_74

17. Phosphoglycerate kinase, EC 2.7.2.3
   3-Phospho-D-glycerate + ATP <=> 3-Phospho-D-glyceroyl phosphate + ADP  (cytosol)
   Genes: k141_97_12

18. Glucose 6 phosphate isomerase, EC 5.3.1.9
   Beta D glucose 6 phosphate <=> D-Fructose 6-phosphate  (cytosol)
   Genes: k141_118_289

19. Phosphofructokinase, EC 2.7.1.11
   ATP + D-Fructose 6-phosphate => ADP + D-Fructose 1,6-bisphosphate + H+  (cytosol)
   Genes: k141_118_229 or k141_121_62 or k141_17_25

20. Fructose-bisphosphatase, EC 3.1.3.11
   D-Fructose 1,6-bisphosphate + H2O => D-Fructose 6-phosphate + Phosphate  (cytosol)
   Genes: k141_121_66 or k141_67_45 or k141_78_42

21. Glucose-6-phosphateisomerase,glycosome
   Alpha-D-glucose 6 phosphate <=> D-Fructose 6-phosphate  (cytosol)
   Genes: k141_118_289

22. Glycine-cleavage complex, EC 1.8.1.4
   Dihydrolipolprotein H2S2X + NAD+ => H+ + Lipoylprotein S2X + NADH  (cytosol)
   Genes: k141_102_31 or k141_94_72 or (k141_16_4 and k141_67_129 and k141_94_72)

23. Glucose-1-phosphate adenylyltransferase, EC 2.7.7.27
   ATP + D-Glucose 1-phosphate + H+ => ADPglucose + Diphosphate  (cytosol)
   Genes: k141_118_181 or k141_8_23

24. Glucokinase/hexokinase (glc-A)
   ATP + Alpha D-glucose => ADP + Alpha-D-glucose 6 phosphate + H+  (cytosol)
   Genes: k141_110_17

25. Phosphoglucomutase, EC 5.4.2.2, 5.4.2.5
   D-Glucose 1-phosphate <=> Alpha-D-glucose 6 phosphate  (cytosol)
   Genes: k141_102_37

26. Phosphoenolpyruvate carboxykinase (GTP), EC 4.1.1.32
   GTP + Oxaloacetate => CO2 + GDP + Phosphoenolpyruvate  (cytosol)
   Genes: k141_78_31

27. Phosphoglycerate mutase, EC 5.4.2.1, 5.4.2.11, 5.4.2.12
   D-Glycerate 2-phosphate <=> 3-Phospho-D-glycerate  (cytosol)
   Genes: k141_103_23 or k141_51_9 or k141_86_1

28. 1,4-alpha-glucan branching enzyme (glycogen -> bglycogen), EC 2.4.1.18
   Glycogen C6H10O5 => Branching glycogen  (cytosol)
   Genes: k141_42_459

29. Glycogen debranching enzyme (bglycogen -> glycogen), EC 2.4.1.18
   Branching glycogen => Glycogen C6H10O5  (cytosol)

Subsystem: Glycolysis / Gluconeogenesis